Purine metabolism (De novo) in an organism or community that the file does not name
Subsystem of SRR9220484.asm1 (Gibbons-Lab/2021_microbiome_course_data), a genome-scale metabolic model of an organism or community that the file does not name. It holds 3 reactions and 4 genes.
The model file names no subsystems; reactions are grouped by the subsystem or pathway that their identifiers have in BiGG, VMH, KEGG or MetaCyc, so a group may be only a fragment of its pathway.

- ATP + Glycine + 5-Phospho-beta-D-ribosylamine <-> ADP + N1-(5-Phospho-D-ribosyl)glycinamide + H+ + Phosphate in the cytosol. Phosphoribosylamine---glycine ligase (EC 6.3.4.13), encoded by k141_85_2.
- ATP + 2-(Formamido)-N1-(5-phospho-D-ribosyl)acetamidine -> ADP + 5-amino-1-(5-phospho-D-ribosyl)imidazole + Phosphate + H+ in the cytosol. Phosphoribosylformylglycinamidine cyclo-ligase (EC 6.3.3.1), encoded by k141_104_218.
- 5-amino-1-(5-phospho-D-ribosyl)imidazole + ATP + CO2 + H2O -> 5-amino-1-(5-phospho-D-ribosyl)imidazole-4-carboxylate + ADP + 2 H+ + Phosphate in the cytosol. Phosphoribosylaminoimidazole carboxylase  ATP dependent, encoded by k141_111_47 and k141_111_48.